A KEGG organism pathway
Organism: Amycolatopsis mediterranei U32 (Prokaryotes > Bacteria > Actinomycetota > Amycolatopsis)
The steps and any description are KEGG's general ones. This genome's genes are matched to them by orthology.

## Reactions
* Dimethylallyl diphosphate + Isopentenyl diphosphate <=> Diphosphate + Geranyl diphosphate (R01658, EC 2.5.1.1). Catalysed by geranylgeranyl diphosphate synthase, type I: AMED_1518, AMED_2324, AMED_4076.
* Geranyl diphosphate + Isopentenyl diphosphate <=> Diphosphate + trans,trans-Farnesyl diphosphate (R02003, EC 2.5.1.10). Catalysed by geranylgeranyl diphosphate synthase, type I: AMED_1518, AMED_2324, AMED_4076.
* trans,trans-Farnesyl diphosphate + Isopentenyl diphosphate <=> Diphosphate + Geranylgeranyl diphosphate (R02061, EC 2.5.1.29). Catalysed by geranylgeranyl diphosphate synthase, type I: AMED_1518, AMED_2324, AMED_4076.
* O-Phospho-L-serine => N-[(2S)-2-Amino-2-carboxyethyl]-L-glutamate. O-Phospho-L-serine + L-Glutamate <=> N-[(2S)-2-Amino-2-carboxyethyl]-L-glutamate + Orthophosphate (R11705, EC 2.5.1.140). Catalysed by N-(2-amino-2-carboxyethyl)-L-glutamate synthase: cysK (AMED_4033), cysK (AMED_4039), cysK (AMED_4795), cysK (AMED_6227).

## Compounds on the reference map, across all species
Pyruvate; Acetyl-CoA; L-Glutamate; 2-Oxoglutarate; Oxaloacetate; L-Alanine; L-Lysine; L-Aspartate; L-Serine; L-Ornithine; L-Tryptophan; L-Phenylalanine; L-Tyrosine; Malonyl-CoA; D-Fructose 6-phosphate; Anthranilate; Isopentenyl diphosphate; 3-Phospho-D-glycerate; Chorismate; D-Erythrose 4-phosphate; Geranylgeranyl diphosphate; L-Aspartate 4-semialdehyde; D-Ornithine; O-Phospho-L-serine; N6-Hydroxy-L-lysine; L-2,3-Diaminopropanoate; N6-Acetyl-N6-hydroxy-L-lysine; 2-Amino-4-chloro-4-pentenoic acid; Aerobactin; 3-Amino-4-hydroxybenzoate; N2-Citryl-N6-acetyl-N6-hydroxy-L-lysine; 2-Amino-4,5-dihydroxy-6-oxo-7-(phosphooxy)heptanoate; Grixazone B; Cyclooctat-9-en-7-ol; Dihydromonacolin L acid; 3alpha-Hydroxy-3,5-dihydromonacolin L acid; Monacolin L acid; Monacolin J acid; Dihydromonacolin L-[acyl-carrier protein]; (S)-2-Methylbutanoyl-[acp]; Lovastatin acid; N-[(2S)-2-Amino-2-carboxyethyl]-L-glutamate; (2S)-3-(4-Hydroxyphenyl)-2-isocyanopropanoate; (2E)-3-(4-Hydroxyphenyl)-2-isocyanoprop-2-enoate; Cyclooctat-9-ene-5,7-diol; Cyclooctatin; 2-[(L-Alanin-3-ylcarbamoyl)methyl]-2-hydroxybutanedioate; 2-[(2-Aminoethylcarbamoyl)methyl]-2-hydroxybutanedioate; 2-[(L-Alanin-3-ylcarbamoyl)methyl]-3-(2-aminoethylcarbamoyl)-2-hydroxypropanoate; Staphyloferrin B; N5-Citryl-D-ornithine; Staphyloferrin A; 4-Chloro-L-lysine; L-Propargylglycine; gamma-L-Glutamyl-L-propargylglycine; L-gamma-Glutamyl-(3R)-L-beta-ethynylserine; L-beta-Ethynylserine; Cyclo(L-Trp-L-Phe); N-Methyl-cyclo(L-Trp-L-Phe); (-)-Ditryptophenaline; Fumiquinazoline F; Fumiquinazoline F-indoline-2',3'-diol; Fumiquinazoline A; Fumiquinazoline C; Fumiquinazoline D; Paerucumarin

The pathway described above: Biosynthesis of various other secondary metabolites - Amycolatopsis mediterranei U32
KEGG pathway amd00997
Class: Metabolism > Biosynthesis of other secondary metabolites

## Related pathways
* Glycolysis / Gluconeogenesis; Citrate cycle (TCA cycle); Alanine, aspartate and glutamate metabolism; Glycine, serine and threonine metabolism; Phenylalanine, tyrosine and tryptophan biosynthesis; Terpenoid backbone biosynthesis
